Path2Models BMID000000140372: Glycosphingolipid biosynthesis - ganglio series
Organism: Cryptococcus neoformans var. neoformans serotype D (strain JEC21 / ATCC MYA-565)
2 reactions and 1 gene.
The model assigns no subsystems; reactions are grouped by the KEGG pathway of their KEGG reaction, so a group may be only a fragment of its pathway. Arrows are two-way because the pipeline did not curate directions.

- H(+) + UDP + beta-D-GalNAc-(1->4)-[alpha-Neu5Ac-(2->3)]-beta-D-Gal-(1->4)-beta-D-Glc-(1<->1')-Cer <=> UDP-N-acetyl-alpha-D-galactosamine + alpha-N-acetylneuraminyl-(2->3)-alpha-D-galactosyl-(1->4)-beta-D-glucosyl-(1<->1)-ceramide in the intracellular. (N-Acetylneuraminyl)-galactosylglucosylceramide N-acetylgalactosaminyltransferase (EC 2.4.1.165, 2.4.1.92), encoded by CNF03620.
- H2O + beta-D-GalNAc-(1->4)-[alpha-Neu5Ac-(2->3)]-beta-D-Gal-(1->4)-beta-D-Glc-(1<->1')-Cer <=> N-acetyl-D-galactosamine + alpha-N-acetylneuraminyl-(2->3)-alpha-D-galactosyl-(1->4)-beta-D-glucosyl-(1<->1)-ceramide in the intracellular. N-Acetyl-D-galactosaminyl-(N-acetylneuraminyl)-D-galactosyl-D- glucosylceramide N-acetylhexosaminohydrolase (EC 3.2.1.52), encoded by CNF03620.